One subsystem of KBase model GCF_000695235.1, a genome-scale metabolic model of Streptomyces noursei: 13 reactions and 34 genes.
The model file names no subsystems; reactions are grouped by the subsystem or pathway that their identifiers have in BiGG, VMH, KEGG or MetaCyc, so a group may be only a fragment of its pathway.

1. hydrogenase (ubiquinone-8: 2 protons), EC 1.18.99.1
   2 H+ [cytosol] + H2 [cytosol] + Ubiquinone-8 [cytosol] → 2 H+ [extracellular space] + Ubiquinol-8 [cytosol]
   Genes: (DC74_RS35845 and DC74_RS35840) or (DC74_RS21010 and DC74_RS04570 and DC74_RS04930)

2. succinate dehyrdogenase
   FADH2 + Ubiquinone-8 → FAD + H+ + Ubiquinol-8  (cytosol)
   Genes: (DC74_RS25785 and DC74_RS24785 and DC74_RS25780 and DC74_RS12350 and DC74_RS24780 and DC74_RS12355) or DC74_RS24795 or DC74_RS24790

3. quinone reductase, EC 1.6.5.2, 1.6.5.3
   NADH + H+ + 2-Demethylmenaquinone 8 → NAD + 2-Demethylmenaquinol 8  (cytosol)
   Genes: DC74_RS05975 and DC74_RS23035 and DC74_RS17340 and DC74_RS19540

4. lactate oxidation, EC 1.1.2.3
   L-Lactate + Ubiquinone-8 → Pyruvate + Ubiquinol-8  (cytosol)
   Genes: DC74_RS02740

5. formate dehydrogenase (quinone-8: 2 protons), EC 1.2.2.1
   Formate [cytosol] + 3 H+ [cytosol] + Ubiquinone-8 [cytosol] → CO2 [cytosol] + 2 H+ [extracellular space] + Ubiquinol-8 [cytosol]
   Genes: DC74_RS39005

6. Nitrate reductase (Ubiquinol-8), EC 1.7.99.4
   2 H+ [cytosol] + Nitrate [cytosol] + Ubiquinol-8 [cytosol] → H2O [cytosol] + 2 H+ [extracellular space] + Nitrite [cytosol] + Ubiquinone-8 [cytosol]
   Genes: DC74_RS14625 or (DC74_RS38900 and DC74_RS38915 and DC74_RS38905 and DC74_RS38910)

7. Nitrate reductase (Menaquinol-8)
   2 H+ [cytosol] + Nitrate [cytosol] + Menaquinol 8 [cytosol] ⇌ H2O [cytosol] + 2 H+ [extracellular space] + Nitrite [cytosol] + Menaquinone 8 [cytosol]
   Genes: (DC74_RS14720 and DC74_RS14725) or DC74_RS14625 or (DC74_RS38900 and DC74_RS38910 and DC74_RS38915 and DC74_RS38905)

8. NADH dehydrogenase (menaquinone-8 & 0 protons), EC 1.6.5.3
   NADH + H+ + Menaquinone 8 → NAD + Menaquinol 8  (cytosol)
   Genes: DC74_RS23035 and DC74_RS05975 and DC74_RS17340 and DC74_RS19540

9. cytochrome oxidase bd (menaquinol-8: 2 protons)
   0.5 O2 [cytosol] + 2 H+ [cytosol] + Menaquinol 8 [cytosol] → H2O [cytosol] + 2 H+ [extracellular space] + Menaquinone 8 [cytosol]
   Genes: DC74_RS12885 or (DC74_RS21010 and DC74_RS04570 and DC74_RS04930) or DC74_RS12890 or (DC74_RS21015 and DC74_RS04575 and DC74_RS04925) or DC74_RS24795 or DC74_RS12345 or DC74_RS11190

10. glycerol-3-phosphate dehydrogenase (menaquinone-8), EC 1.1.99.5
   Glycerol-3-phosphate + Menaquinone 8 → Glycerone-phosphate + Menaquinol 8  (cytosol)
   Genes: DC74_RS10400

11. L-Lactate dehydrogenase (menaquinone), EC 1.1.2.3
   L-Lactate + Menaquinone 8 → Pyruvate + Menaquinol 8  (cytosol)
   Genes: DC74_RS02740

12. Hydrogenase (menaquinone8: 2 protons), EC 1.18.99.1
   2 H+ [cytosol] + H2 [cytosol] + Menaquinone 8 [cytosol] → 2 H+ [extracellular space] + Menaquinol 8 [cytosol]
   Genes: DC74_RS35845 and DC74_RS35840

13. Hydrogenase (Demethylmenaquinone-8: 2 protons), EC 1.18.99.1
   2 H+ [cytosol] + H2 [cytosol] + 2-Demethylmenaquinone 8 [cytosol] → 2 H+ [extracellular space] + 2-Demethylmenaquinol 8 [cytosol]
   Genes: DC74_RS35845 and DC74_RS35840

Genes: DC74_RS35845, DC74_RS35840, DC74_RS21010, DC74_RS04570, DC74_RS04930, DC74_RS25785, DC74_RS24785, DC74_RS25780, DC74_RS12350, DC74_RS24780, DC74_RS12355, DC74_RS24795, DC74_RS24790, DC74_RS23035, DC74_RS05975, DC74_RS17340, DC74_RS19540, DC74_RS02740, DC74_RS39005, DC74_RS10400, DC74_RS14720, DC74_RS14725, DC74_RS14625, DC74_RS38900, DC74_RS38910, DC74_RS38915, DC74_RS38905, DC74_RS12885, DC74_RS12890, DC74_RS21015, DC74_RS04575, DC74_RS04925, DC74_RS12345, DC74_RS11190

Subsystem: Oxidative Phosphorylation